Glutamate metabolism in an organism or community that the file does not name
Subsystem of Leaf61 (apachecolab/GEM-Generation-Pipeline), a genome-scale metabolic model of an organism or community that the file does not name. It holds 12 reactions and 15 genes.

- L-Glutamine + H_2O => L-Glutamate + Ammonium in the periplasm. Glutaminase (EC 1.4.1.13, 1.4.7.1, 3.5.1.2, 3.5.1.38, 4.3.3.6, 6.3.4.2, 6.3.5.2, 6.3.5.4, 6.3.5.5), encoded by WP_229204927.1.
- D-Glutamate <=> L-Glutamate in the cytosol. Glutamate racemase (EC 5.1.1.3), encoded by WP_056137464.1 or WP_056143944.1.
- 2-Oxoglutarate + L-Alanine <=> L-Glutamate + Pyruvate in the cytosol. L-alanine transaminase (EC 2.6.1.2), encoded by WP_019921944.1 or WP_026637420.1.
- ATP + L-Glutamate + Ammonium => ADP + L-Glutamine + H+ + Phosphate in the cytosol. Glutamine synthetase (EC 6.3.1.2), encoded by WP_019921580.1.
- 2-Oxoglutarate + L-Glutamine + H+ + NADH => 2 L-Glutamate + NAD+ in the cytosol. Glutamate synthase  NADH2 (EC 1.4.1.14), encoded by WP_019924138.1 and WP_056142909.1.
- L-Glutamate + H_2O + NAD+ <=> 2-Oxoglutarate + H+ + NADH + Ammonium in the cytosol. Glutamate dehydrogenase  NAD (EC 1.4.1.2, 1.4.1.3, 1.4.1.4), encoded by WP_056138273.1 or WP_056138638.1.
- L-Glutamate + H_2O + NADP+ <=> 2-Oxoglutarate + H+ + NADPH + Ammonium in the cytosol. Glutamate dehydrogenase (NADP) (EC 1.4.1.13, 1.4.1.3, 1.4.1.4), encoded by WP_056138638.1.
- 2-Oxoglutarate + L-Glutamine + H+ + NADPH => 2 L-Glutamate + NADP+ in the cytosol. Glutamate synthase (NADPH) (EC 1.4.1.13), encoded by WP_056142909.1 or (WP_019924138.1 and WP_056142909.1).
- Oxidized glutathione + H+ + NADPH <=> 2 Reduced glutathione + NADP+ in the cytosol. Glutathione oxidoreductase (EC 1.8.1.7), encoded by WP_056137312.1.
- 1-Pyrroline-5-carboxylate + 2 H_2O + NAD+ => L-Glutamate + H+ + NADH in the cytosol. 1-pyrroline-5-carboxylate dehydrogenase (EC 1.2.1.88, 1.5.1.12), encoded by WP_056142673.1.
- L-Glutamate 5-semialdehyde + H_2O + NAD+ => L-Glutamate + 2 H+ + NADH in the cytosol. PUTA3 (EC 1.2.1.88, 1.5.1.12), encoded by WP_056142673.1.
- H_2O + NADP+ + Succinic semialdehyde => 2 H+ + NADPH + Succinate in the cytosol. Succinate-semialdehyde dehydrogenase (NADP) (EC 1.2.1.16, 1.2.1.79), encoded by WP_056142598.1 or WP_056144137.1 or WP_056146242.1.

Genes: WP_019921944.1, WP_026637420.1, WP_019921580.1, WP_056138273.1, WP_056138638.1, WP_229204927.1, WP_056137464.1, WP_056143944.1, WP_019924138.1, WP_056142909.1, WP_056137312.1, WP_056142673.1, WP_056142598.1, WP_056144137.1, WP_056146242.1